Monoterpenoid biosynthesis in Nautilia profundicola (strain ATCC BAA-1463 / DSM 18972 / AmH)
Subsystem of Path2Models BMID000000140981, a genome-scale metabolic model of Nautilia profundicola (strain ATCC BAA-1463 / DSM 18972 / AmH). It holds 2 reactions.
The model assigns no subsystems; reactions are grouped by the KEGG pathway of their KEGG reaction, so a group may be only a fragment of its pathway. Arrows are two-way because the pipeline did not curate directions.

- Geranyl diphosphate + H2O <-> diphosphate(3-) + (S)-linalool in the intracellular. geranyl-diphosphate diphosphate-lyase [(3S)-linalool-forming] (EC 4.2.3.-, 4.2.3.25), no gene assigned.
- Geranyl diphosphate + H2O <-> diphosphate(3-) + (R)-linalool in the intracellular. geranyl-diphosphate diphosphate-lyase [(3R)-linalool-forming] (EC 4.2.3.26), no gene assigned.